Model Exported from COBRA Toolbox (emilpaulitz/PCM): MetaCyc:pentose phosphate pathway (non-oxidative branch) I
Organism: an organism or community that the file does not name
8 reactions and 4 genes.

reaction | equation | compartment | EC | gene rule | PMID
R01067_EXP_1: D-Fructose 6-phosphate:D-glyceraldehyde-3-phosphate glycolaldehyde transferase | D-Fructose 6-phosphate + Glyceraldehyde 3-phosphate => 2 H+, proton + Xylulose 5-phosphate + Erythrose 4-phosphate | chloroplast | 2.2.1.1 | ATAre_2_2G44090 | -
R01067_REV_EXP_1: D-Fructose 6-phosphate:D-glyceraldehyde-3-phosphate glycolaldehyde transferase (reversible) | 2 H+, proton + Xylulose 5-phosphate + Erythrose 4-phosphate => D-Fructose 6-phosphate + Glyceraldehyde 3-phosphate | chloroplast | 2.2.1.1 | ATAre_2_2G44090 | -
R01067_EXP_2: D-Fructose 6-phosphate:D-glyceraldehyde-3-phosphate glycolaldehyde transferase | D-Fructose 6-phosphate + Glyceraldehyde 3-phosphate => 2 H+, proton + Xylulose 5-phosphate + Erythrose 4-phosphate | chloroplast | 2.2.1.1 | ATAre_2_3G55620 | -
R01067_REV_EXP_2: D-Fructose 6-phosphate:D-glyceraldehyde-3-phosphate glycolaldehyde transferase (reversible) | 2 H+, proton + Xylulose 5-phosphate + Erythrose 4-phosphate => D-Fructose 6-phosphate + Glyceraldehyde 3-phosphate | chloroplast | 2.2.1.1 | ATAre_2_3G55620 | -
R08575_REV: sedoheptulose-7-phosphate:D-glyceraldehyde-3-phosphate glyceronetransferase (reversible) | D-Fructose 6-phosphate + Erythrose 4-phosphate => 2 H+, proton + Glyceraldehyde 3-phosphate + Sedoheptulose 7-phosphate | chloroplast | 2.2.1.2 | ATAre_2_5G21180 | -
R08575: sedoheptulose-7-phosphate:D-glyceraldehyde-3-phosphate glyceronetransferase | 2 H+, proton + Glyceraldehyde 3-phosphate + Sedoheptulose 7-phosphate => D-Fructose 6-phosphate + Erythrose 4-phosphate | chloroplast | 2.2.1.2 | ATAre_2_5G21180 | -
R01529_REV: D-Ribulose-5-phosphate 3-epimerase (reversible) | Xylulose 5-phosphate => Ribulose 5-phosphate | chloroplast | 5.1.3.1 | ATAre_2_5G59540 | -
R01529: D-Ribulose-5-phosphate 3-epimerase | Ribulose 5-phosphate => Xylulose 5-phosphate | chloroplast | 5.1.3.1 | ATAre_2_5G59540 | -

Genes: ATAre_2_2G44090, ATAre_2_3G55620, ATAre_2_5G59540, ATAre_2_5G21180